L-idonate degradation in Bradyrhizobium diazoefficiens USDA 110
Subsystem of KBase model GCF_000011365.1, a genome-scale metabolic model of Bradyrhizobium diazoefficiens USDA 110. It holds 3 reactions and 3 genes.
The model file names no subsystems; reactions are grouped by the subsystem or pathway that their identifiers have in BiGG, VMH, KEGG or MetaCyc, so a group may be only a fragment of its pathway.

1. D-Gluconate:NADP+ 5-oxidoreductase, EC 1.1.1.69
   NADP + GLCN <-> NADPH + H+ + 5-Dehydrogluconate  (cytosol)
   Genes: blr5277

2. L-Idonate:NADP oxidoreductase, EC 1.1.1.128, 1.1.1.264
   NADP + L-Idonate <-> NADPH + H+ + 5-Dehydrogluconate  (cytosol)
   Genes: blr5278 and bll6831

3. L-Idonate:NAD oxidoreductase, EC 1.1.1.264, 1.1.1.366
   NAD + L-Idonate <-> NADH + H+ + 5-Dehydrogluconate  (cytosol)
   Genes: bll6831 and blr5278

Genes: blr5277, blr5278, bll6831